# Biosynthesis of secondary metabolites - Halorubrum xinjiangense MBLA0028
KEGG pathway hxj01110
Organism: Halorubrum xinjiangense MBLA0028
The steps and any description are KEGG's general ones. This genome's genes are matched to them by orthology.
Only part of this genome's gene assignments is listed here.
Class: Pathway map

[Reactions]
- (R)-Mevalonate <=> (R)-5-Phosphomevalonate. ATP + (R)-Mevalonate <=> ADP + (R)-5-Phosphomevalonate (R02245, EC 2.7.1.36). Catalysed by mevalonate kinase: mvk (ACOZ35_07255).
- L-Glutamyl-tRNA(Glu) <=> (S)-4-Amino-5-oxopentanoate. L-Glutamyl-tRNA(Glu) + NADPH + H+ <=> (S)-4-Amino-5-oxopentanoate + tRNA(Glu) + NADP+ (R04109, EC 1.2.1.70). Catalysed by glutamyl-tRNA reductase: hemA (ACOZ35_02625).
- Glyoxylate + L-Glutamate <=> 2-Oxoglutarate + Glycine. Glycine + 2-Oxoglutarate <=> Glyoxylate + L-Glutamate (R00372, EC 2.6.1.44). Catalysed by alanine-glyoxylate transaminase / serine-glyoxylate transaminase / serine-pyruvate transaminase: ACOZ35_03110.
- L-Serine + Glyoxylate <=> Hydroxypyruvate + Glycine (R00588, EC 2.6.1.45). Catalysed by alanine-glyoxylate transaminase / serine-glyoxylate transaminase / serine-pyruvate transaminase: ACOZ35_03110.
- Glycine <=> Ammonia. Glycine + Tetrahydrofolate + NAD+ <=> 5,10-Methylenetetrahydrofolate + Ammonia + CO2 + NADH + H+ (R01221, EC 1.4.1.27). Catalysed by dihydrolipoyl dehydrogenase: lpdA (ACOZ35_12795).
- (2S,4S)-4-Hydroxy-2,3,4,5-tetrahydrodipicolinate <=> 2,3,4,5-Tetrahydrodipicolinate. 2,3,4,5-Tetrahydrodipicolinate + NAD+ + H2O <=> (2S,4S)-4-Hydroxy-2,3,4,5-tetrahydrodipicolinate + NADH + H+ (R04198, EC 1.17.1.8). Catalysed by 4-hydroxy-tetrahydrodipicolinate reductase: dapB (ACOZ35_16375).
- (2S,4S)-4-Hydroxy-2,3,4,5-tetrahydrodipicolinate <=> 2,3,4,5-Tetrahydrodipicolinate. 2,3,4,5-Tetrahydrodipicolinate + NADP+ + H2O <=> (2S,4S)-4-Hydroxy-2,3,4,5-tetrahydrodipicolinate + NADPH + H+ (R04199, EC 1.17.1.8). Catalysed by 4-hydroxy-tetrahydrodipicolinate reductase: dapB.
- L-Aspartate <=> beta-Alanine. L-Aspartate <=> beta-Alanine + CO2 (R00489, EC 4.1.1.11). Catalysed by tyrosine decarboxylase / aspartate 1-decarboxylase: mfnA (ACOZ35_15840).
- Pyruvate <=> Phosphoenolpyruvate. ATP + Pyruvate <=> ADP + Phosphoenolpyruvate (R00200, EC 2.7.1.40). Catalysed by pyruvate kinase: pyk (ACOZ35_15720).
- Pyruvate <=> Acetyl-CoA. Pyruvate + CoA + NAD+ <=> Acetyl-CoA + CO2 + NADH + H+ (R00209, EC 1.2.1.104). Catalysed by dihydrolipoyl dehydrogenase: lpdA.
- L-Tyrosine <=> Tyramine. L-Tyrosine <=> Tyramine + CO2 (R00736, EC 4.1.1.25). Catalysed by tyrosine decarboxylase / aspartate 1-decarboxylase: mfnA.
- 2-Oxoglutarate <=> Succinyl-CoA. 2-Oxoglutarate + CoA + NAD+ <=> Succinyl-CoA + CO2 + NADH + H+ (R08549, EC 1.2.1.105). Catalysed by dihydrolipoyl dehydrogenase: lpdA.
- L-Serine <=> Pyruvate. L-Serine <=> Pyruvate + Ammonia (R00220, EC 4.3.1.19). Catalysed by threonine dehydratase: ilvA (ACOZ35_13590), ilvA (ACOZ35_14810).
- L-Serine <=> O-Phospho-L-serine. O-Phospho-L-serine + H2O <=> L-Serine + Orthophosphate (R00582, EC 3.1.3.3). Catalysed by phosphoserine phosphatase: serB (ACOZ35_11555).
- D-Glyceraldehyde 3-phosphate <=> Glycerone phosphate (R01015, EC 5.3.1.1). Catalysed by triosephosphate isomerase (TIM): tpiA (ACOZ35_16500).
- 2-Oxoadipate <=> Glutaryl-CoA. 2-Oxoadipate + CoA + NAD+ <=> Glutaryl-CoA + CO2 + NADH + H+ (R01933, EC 1.2.1.-). Catalysed by dihydrolipoyl dehydrogenase: lpdA.
- Isocitrate <=> Oxalosuccinate. Isocitrate + NADP+ <=> Oxalosuccinate + NADPH + H+ (R01899, EC 1.1.1.42). Catalysed by isocitrate dehydrogenase: icd (ACOZ35_09930).
- Oxalosuccinate <=> 2-Oxoglutarate. Oxalosuccinate <=> 2-Oxoglutarate + CO2 (R00268, EC 1.1.1.42). Catalysed by isocitrate dehydrogenase: icd.
- Starch <=> D-Glucose 1-phosphate. Starch + Orthophosphate <=> Amylose + D-Glucose 1-phosphate (R02111, EC 2.4.1.1). Catalysed by 4-alpha-glucanotransferase: malQ (ACOZ35_03900).
- Succinate <=> Succinyl-CoA. ATP + Succinate + CoA <=> ADP + Orthophosphate + Succinyl-CoA (R00405, EC 6.2.1.5). Catalysed by succinyl-CoA synthetase alpha subunit: sucD (ACOZ35_04625); succinyl-CoA synthetase beta subunit: sucC (ACOZ35_04620).
- L-Threonine <=> 2-Oxobutanoate. L-Threonine <=> 2-Oxobutanoate + Ammonia (R00996, EC 4.3.1.19). Catalysed by threonine dehydratase: ilvA.
- 5'-Phosphoribosyl-N-formylglycinamide <=> 2-(Formamido)-N1-(5'-phosphoribosyl)acetamidine. ATP + 5'-Phosphoribosyl-N-formylglycinamide + L-Glutamine + H2O <=> ADP + Orthophosphate + 2-(Formamido)-N1-(5'-phosphoribosyl)acetamidine + L-Glutamate (R04463, EC 6.3.5.3). Catalysed by phosphoribosylformylglycinamidine synthase subunit PurL: purL (ACOZ35_15305).
- 2-(Formamido)-N1-(5'-phosphoribosyl)acetamidine <=> Aminoimidazole ribotide. ATP + 2-(Formamido)-N1-(5'-phosphoribosyl)acetamidine <=> ADP + Orthophosphate + Aminoimidazole ribotide (R04208, EC 6.3.3.1). Catalysed by phosphoribosylformylglycinamidine cyclo-ligase: purM (ACOZ35_02215).
- Enzyme N6-(dihydrolipoyl)lysine + NAD+ <=> Enzyme N6-(lipoyl)lysine + NADH + H+ (R07618, EC 1.8.1.4). Catalysed by dihydrolipoyl dehydrogenase: lpdA.

[Modules complete in this genome]
- C5 isoprenoid biosynthesis, mevalonate pathway, archaea (M00849)
